One subsystem of AGORA2 Campylobacter jejuni subsp jejuni 140 16, a genome-scale metabolic model of Campylobacter jejuni subsp jejuni 140 16, version 2.01: 13 reactions and 17 genes.

1. 2-Aminomuconate Reductase, EC 1.5.1.-
   2-aminomuconate(2-) + H2O + H+ + NADPH => 2-oxoadipate(2-) + NADP+ + Ammonium  (cytosol)
   Genes: WP_002851452.1

2. anthranilate synthase, EC 4.1.3.27
   chorismate + L-glutamine => anthranilate + L-glutamate + H+ + Pyruvate  (cytosol)
   Genes: 889215.3.903_1.peg or 889215.3.904_2_5.peg

3. anthranilate phosphoribosyltransferase, EC 2.4.2.18
   anthranilate + 5-Phospho-alpha-D-ribose 1-diphosphate => Diphosphate + N-(5-Phospho-D-ribosyl)anthranilate  (cytosol)
   Genes: 889215.3.904_2_5.peg

4. phosphoribosylanthranilate isomerase, EC 5.3.1.24
   N-(5-Phospho-D-ribosyl)anthranilate <=> 1-(2-Carboxyphenylamino)-1-deoxy-D-ribulose 5-phosphate  (cytosol)
   Genes: 889215.3.905_6.peg

5. indole-3-glycerol-phosphate synthase, EC 4.1.1.48
   1-(2-Carboxyphenylamino)-1-deoxy-D-ribulose 5-phosphate + H+ => C-(3-Indolyl)-glycerol 3-phosphate + CO2 + H2O  (cytosol)
   Genes: 889215.3.981_9.peg

6. tryptophan synthase (indoleglycerol phosphate), EC 4.2.1.20
   C-(3-Indolyl)-glycerol 3-phosphate + L-serine => Glyceraldehyde 3-phosphate + H2O + L-tryptophan  (cytosol)
   Genes: 889215.3.906_11.peg or 889215.3.907_10.peg

7. (1S,2R)-1-C-(indol-3-yl)glycerol 3-phosphate, EC 4.2.1.20
   C-(3-Indolyl)-glycerol 3-phosphate <=> Glyceraldehyde 3-phosphate + Indole  (cytosol)
   Genes: (CJE4_RS04350 and CJE4_RS04355) or CJE4_RS06425

8. tryptophan synthase (indole), EC 4.2.1.122, 4.2.1.20
   Indole + L-serine => H2O + L-tryptophan  (cytosol)
   Genes: (CJE4_RS04350 and CJE4_RS04355) or CJE4_RS06425

9. anthranilate synthase 2, EC 4.1.3.27
   chorismate + Ammonium => anthranilate + H2O + H+ + Pyruvate  (cytosol)
   Genes: CJE4_RS04365 and CJE4_RS04370

10. 5-(2-Formylethyl)-4,6-dihydroxypicolinate: NADP+ Oxidoreductase
   5-(beta-Formylethyl)-4,6-dihydroxypicolinate + H2O + NADP+ <=> 5-(beta-Carboxyethyl)-4,6-dihydroxypicolinate + 2 H+ + NADPH  (cytosol)
   Genes: WP_002868665.1 or CJE4_RS06120

11. 5-(2-Formylethyl)-4,6-dihydroxypicolinate: NAD+ Oxidoreductase
   5-(beta-Formylethyl)-4,6-dihydroxypicolinate + H2O + NAD+ <=> 5-(beta-Carboxyethyl)-4,6-dihydroxypicolinate + 2 H+ + NADH  (cytosol)
   Genes: WP_002868665.1 or CJE4_RS06120

12. Catalase, EC 1.11.1.6
   2 3-hydroxyanthranilate + 4 O2 => Cinnavalininate + 2 Hydrogen peroxide + 4 H+ + 2 superoxide  (cytosol)
   Genes: WP_002868474.1 or CJE4_RS02230

13. Picolinic Acid Decarboxylase, EC 4.1.1.45
   cis,cis-2-amino-3-(3-oxoprop-1-enyl)but-2-enedioate + H+ => 2-aminomuconate 6-semialdehyde(1-) + CO2  (cytosol)
   Genes: WP_002853265.1

Genes: WP_002851452.1, 889215.3.904_2_5.peg, 889215.3.903_1.peg, CJE4_RS04365, CJE4_RS04370, WP_002868665.1, CJE4_RS06120, WP_002868474.1, CJE4_RS02230, 889215.3.981_9.peg, WP_002853265.1, 889215.3.905_6.peg, 889215.3.906_11.peg, 889215.3.907_10.peg, CJE4_RS04350, CJE4_RS04355, CJE4_RS06425

Subsystem: Tryptophan metabolism